Pathway: C5-Branched dibasic acid metabolism - Dolichospermum sp. UKL201
KEGG pathway doz00660
Organism: Dolichospermum sp. UKL201 (Prokaryotes > Bacteria > Cyanobacteriota > Dolichospermum)
Projected from a reference pathway through KEGG orthologs, so not all of it need apply to this organism.
Only part of this genome's gene assignments is listed here.
Class: Metabolism > Carbohydrate metabolism

Isoleucine biosynthesis, pyruvate => 2-oxobutanoate (module M00535, partly present)
Step 1: Pyruvate => (R)-2-Methylmalate. Reaction R07399.
Step 2: (R)-2-Methylmalate <=> 2-Methylmaleate. (R)-2-Methylmalate <=> 2-Methylmaleate + H2O (R03896, EC 4.2.1.35). Catalysed by 3-isopropylmalate/(R)-2-methylmalate dehydratase large subunit: leuC (HEP80_10845); 3-isopropylmalate/(R)-2-methylmalate dehydratase small subunit: leuD (HEP80_10850).
Step 3: 2-Methylmaleate <=> D-erythro-3-Methylmalate. 2-Methylmaleate + H2O <=> D-erythro-3-Methylmalate (R03898, EC 4.2.1.35). Catalysed by 3-isopropylmalate/(R)-2-methylmalate dehydratase large subunit: leuC; 3-isopropylmalate/(R)-2-methylmalate dehydratase small subunit: leuD.
Step 4: D-erythro-3-Methylmalate <=> 2-Oxobutanoate. 2-Oxobutanoate + CO2 + NADH + H+ <=> D-erythro-3-Methylmalate + NAD+ (R00994, EC 1.1.1.85). Catalysed by 3-isopropylmalate dehydrogenase: leuB (HEP80_09595).

Further reactions
Pyruvate => (S)-2-Acetolactate. (S)-2-Acetolactate + CO2 <=> 2 Pyruvate (R00226, EC 2.2.1.6). Catalysed by acetolactate synthase I/III small subunit: ilvN (HEP80_11490).
Itaconate <=> Itaconyl-CoA. ATP + Itaconate + CoA <=> ADP + Orthophosphate + Itaconyl-CoA (R02404, EC 6.2.1.5). Catalysed by succinyl-CoA synthetase beta subunit: HEP80_18240.
